One subsystem of AGORA 1.03 Eggerthella lenta DSM 2243, a genome-scale metabolic model of Eggerthella lenta DSM 2243: 9 reactions and 7 genes.

1. acyl-carrier protein synthase, EC 2.7.8.7
   apoprotein + CoA => acyl carrier protein + H+ + adenosine 3,5-bismonophosphate(4-)  (cytosol)

2. 2 dehydropantoate 2 reductase
   2-Dehydropantoate + H+ + NADPH <=> NADP+ + (R)-Pantoate  (cytosol)
   Genes: g.1738.peg.2675

3. pantothenate synthase, EC 6.3.2.1
   beta-alanine + ATP + (R)-Pantoate => AMP + H+ + (R)-Pantothenate + Diphosphate  (cytosol)
   Genes: g.1738.peg.298

4. Pantothenate Kinase, EC 2.7.1.33
   ATP + (R)-Pantothenate => D-4-Phosphopantothenate + ADP + H+  (cytosol)
   Genes: g.1738.peg.3119 or g.1738.peg.2149

5. Phosphopantothenate-Cysteine Ligase, EC 6.3.2, 6.3.2.5
   D-4-Phosphopantothenate + ATP + L-cysteine => N-((R)-4-Phosphopantothenoyl)-L-cysteine + AMP + H+ + Diphosphate  (cytosol)
   Genes: g.1738.peg.1927

6. Phosphopantothenoylcysteine Decarboxylase, EC 4.1.1.36
   N-((R)-4-Phosphopantothenoyl)-L-cysteine + H+ => CO2 + Pantetheine 4-phosphate  (cytosol)
   Genes: g.1738.peg.1927 and g.1738.peg.1927

7. Phosphopantetheine Adenylyltransferase (Ec 2.7.7.3)
   ATP + H+ + Pantetheine 4-phosphate => Dephospho-CoA + Diphosphate  (cytosol)
   Genes: g.1738.peg.1636

8. Dephospho Coenzyme A Kinase, EC 2.7.1.24
   ATP + Dephospho-CoA => ADP + CoA + H+  (cytosol)
   Genes: g.1738.peg.2656

9. (R)-4-Phosphopantothenate:L-Cysteine Ligase Ec:6.3.2.5
   D-4-Phosphopantothenate + CTP + L-cysteine => N-((R)-4-Phosphopantothenoyl)-L-cysteine + CMP + H+ + Diphosphate  (cytosol)
   Genes: g.1738.peg.1927

Genes: g.1738.peg.2656, g.1738.peg.2675, g.1738.peg.298, g.1738.peg.3119, g.1738.peg.2149, g.1738.peg.1927, g.1738.peg.1636

Subsystem: CoA synthesis